One subsystem of iNRG857_1313 (pascalaldo/bigg_models_data), a genome-scale metabolic model of an organism or community that the file does not name: 325 reactions and 230 genes (part 1 of 2).

reaction | equation | compartment | EC | gene rule | PMID
1,2 diacylglycerol transport via flipping (periplasm to cytoplasm, n-C12:0) | 1,2-Diacyl-sn-glycerol (didodecanoyl, n-C12:0) [periplasm] => 1,2-Diacyl-sn-glycerol (didodecanoyl, n-C12:0) [cytosol] | several | - | - | -
1,2 diacylglycerol transport via flipping (periplasm to cytoplasm, n-C14:0) | 1,2-Diacyl-sn-glycerol (ditetradecanoyl, n-C14:0) [periplasm] => 1,2-Diacyl-sn-glycerol (ditetradecanoyl, n-C14:0) [cytosol] | several | - | - | -
1,2 diacylglycerol transport via flipping (periplasm to cytoplasm, n-C14:1) | 1,2-Diacyl-sn-glycerol (ditetradec-7-enoyl, n-C14:1) [periplasm] => 1,2-Diacyl-sn-glycerol (ditetradec-7-enoyl, n-C14:1) [cytosol] | several | - | - | -
1,2 diacylglycerol transport via flipping (periplasm to cytoplasm, n-C16:0) | 1,2-Diacyl-sn-glycerol (dihexadecanoyl, n-C16:0) [periplasm] => 1,2-Diacyl-sn-glycerol (dihexadecanoyl, n-C16:0) [cytosol] | several | - | - | -
1,2 diacylglycerol transport via flipping (periplasm to cytoplasm, n-C16:1) | 1,2-Diacyl-sn-glycerol (dihexadec-9-enoyl, n-C16:1) [periplasm] => 1,2-Diacyl-sn-glycerol (dihexadec-9-enoyl, n-C16:1) [cytosol] | several | - | - | -
1,2 diacylglycerol transport via flipping (periplasm to cytoplasm, n-C18:0) | 1,2-Diacyl-sn-glycerol (dioctadecanoyl, n-C18:0) [periplasm] => 1,2-Diacyl-sn-glycerol (dioctadecanoyl, n-C18:0) [cytosol] | several | - | - | -
1,2 diacylglycerol transport via flipping (periplasm to cytoplasm, n-C18:1) | 1,2-Diacyl-sn-glycerol (dioctadec-11-enoyl, n-C18:1) [periplasm] => 1,2-Diacyl-sn-glycerol (dioctadec-11-enoyl, n-C18:1) [cytosol] | several | - | - | -
(R)-Propane-1,2-diol facilitated transport (periplasm) | (R)-Propane-1,2-diol [periplasm] <=> (R)-Propane-1,2-diol [cytosol] | several | - | - | -
(S)-Propane-1,2-diol facilitated transport (periplasm) | (S)-Propane-1,2-diol [periplasm] <=> (S)-Propane-1,2-diol [cytosol] | several | - | - | -
1,4-alpha-D-glucan transport via ABC system (periplasm) | 1,4-alpha-D-glucan [periplasm] + ATP [cytosol] + H2O [cytosol] => 1,4-alpha-D-glucan [cytosol] + Phosphate [cytosol] + ADP [cytosol] + H+ [cytosol] | several | - | NRG857_20160 and NRG857_20155 and NRG857_20150 and NRG857_20170 | -
2,3-diaminopropionate transport in via proton symport | H+ [periplasm] + 2,3-diaminopropionate [periplasm] => 2,3-diaminopropionate [cytosol] + H+ [cytosol] | several | - | - | -
2-Acyl-sn-glycero-3-phosphatidate (n-C12:0) transporter via facilitated diffusion (periplasm) | 2-dodecanoyl-sn-glycerol 3-phosphate [periplasm] => 2-dodecanoyl-sn-glycerol 3-phosphate [cytosol] | several | - | NRG857_14005 | -
2-Acyl-sn-glycero-3-phosphatidate (n-C14:0) transporter via facilitated diffusion (periplasm) | 2-tetradecanoyl-sn-glycerol 3-phosphate [periplasm] => 2-tetradecanoyl-sn-glycerol 3-phosphate [cytosol] | several | - | NRG857_14005 | -
2-Acyl-sn-glycero-3-phosphatidate (n-C14:1) transporter via facilitated diffusion (periplasm) | 2-tetradec-7-enoyl-sn-glycerol 3-phosphate [periplasm] => 2-tetradec-7-enoyl-sn-glycerol 3-phosphate [cytosol] | several | - | NRG857_14005 | -
2-Acyl-sn-glycero-3-phosphatidate (n-C16:0) transporter via facilitated diffusion (periplasm) | 2-hexadecanoyl-sn-glycerol 3-phosphate [periplasm] => 2-hexadecanoyl-sn-glycerol 3-phosphate [cytosol] | several | - | NRG857_14005 | -
2-Acyl-sn-glycero-3-phosphatidate (n-C16:1) transporter via facilitated diffusion (periplasm) | 2-hexadec-9-enoyl-sn-glycerol 3-phosphate [periplasm] => 2-hexadec-9-enoyl-sn-glycerol 3-phosphate [cytosol] | several | - | NRG857_14005 | -
2-Acyl-sn-glycero-3-phosphatidate (n-C18:0) transporter via facilitated diffusion (periplasm) | 2-octadecanoyl-sn-glycerol 3-phosphate [periplasm] => 2-octadecanoyl-sn-glycerol 3-phosphate [cytosol] | several | - | NRG857_14005 | -
2-Acyl-sn-glycero-3-phosphatidate (n-C18:1) transporter via facilitated diffusion (periplasm) | 2-octadec-11-enoyl-sn-glycerol 3-phosphate [periplasm] => 2-octadec-11-enoyl-sn-glycerol 3-phosphate [cytosol] | several | - | NRG857_14005 | -
2-Acyl-sn-glycero-3-phosphoethanolamine (n-C12:0) transporter via facilitated diffusion (periplasm) | 2-Acyl-sn-glycero-3-phosphoethanolamine (n-C12:0) [periplasm] => 2-Acyl-sn-glycero-3-phosphoethanolamine (n-C12:0) [cytosol] | several | - | NRG857_14005 | -
2-Acyl-sn-glycero-3-phosphoethanolamine (n-C14:0) transporter via facilitated diffusion (periplasm) | 2-Acyl-sn-glycero-3-phosphoethanolamine (n-C14:0) [periplasm] => 2-Acyl-sn-glycero-3-phosphoethanolamine (n-C14:0) [cytosol] | several | - | NRG857_14005 | -
2-Acyl-sn-glycero-3-phosphoethanolamine (n-C14:1) transporter via facilitated diffusion (periplasm) | 2-Acyl-sn-glycero-3-phosphoethanolamine (n-C14:1) [periplasm] => 2-Acyl-sn-glycero-3-phosphoethanolamine (n-C14:1) [cytosol] | several | - | NRG857_14005 | -
2-Acyl-sn-glycero-3-phosphoethanolamine (n-C16:0) transporter via facilitated diffusion (periplasm) | 2-Acyl-sn-glycero-3-phosphoethanolamine (n-C16:0) [periplasm] => 2-Acyl-sn-glycero-3-phosphoethanolamine (n-C16:0) [cytosol] | several | - | NRG857_14005 | -
2-Acyl-sn-glycero-3-phosphoethanolamine (n-C16:1) transporter via facilitated diffusion (periplasm) | 2-Acyl-sn-glycero-3-phosphoethanolamine (n-C16:1) [periplasm] => 2-Acyl-sn-glycero-3-phosphoethanolamine (n-C16:1) [cytosol] | several | - | NRG857_14005 | -
2-Acyl-sn-glycero-3-phosphoethanolamine (n-C18:0) transporter via facilitated diffusion (periplasm) | 2-Acyl-sn-glycero-3-phosphoethanolamine (n-C18:0) [periplasm] => 2-Acyl-sn-glycero-3-phosphoethanolamine (n-C18:0) [cytosol] | several | - | NRG857_14005 | -
2-Acyl-sn-glycero-3-phosphoethanolamine (n-C18:1) transporter via facilitated diffusion (periplasm) | 2-Acyl-sn-glycero-3-phosphoethanolamine (n-C18:1) [periplasm] => 2-Acyl-sn-glycero-3-phosphoethanolamine (n-C18:1) [cytosol] | several | - | NRG857_14005 | -
2-Acyl-sn-glycero-3-phosphoglycerol (n-C12:0) transporter via facilitated diffusion (periplasm) | 2-Acyl-sn-glycero-3-phosphoglycerol (n-C12:0) [periplasm] => 2-Acyl-sn-glycero-3-phosphoglycerol (n-C12:0) [cytosol] | several | - | NRG857_14005 | -
2-Acyl-sn-glycero-3-phosphoglycerol (n-C14:0) transporter via facilitated diffusion (periplasm) | 2-Acyl-sn-glycero-3-phosphoglycerol (n-C14:0) [periplasm] => 2-Acyl-sn-glycero-3-phosphoglycerol (n-C14:0) [cytosol] | several | - | NRG857_14005 | -
2-Acyl-sn-glycero-3-phosphoglycerol (n-C14:1) transporter via facilitated diffusion (periplasm) | 2-Acyl-sn-glycero-3-phosphoglycerol (n-C14:1) [periplasm] => 2-Acyl-sn-glycero-3-phosphoglycerol (n-C14:1) [cytosol] | several | - | NRG857_14005 | -
2-Acyl-sn-glycero-3-phosphoglycerol (n-C16:0) transporter via facilitated diffusion (periplasm) | 2-Acyl-sn-glycero-3-phosphoglycerol (n-C16:0) [periplasm] => 2-Acyl-sn-glycero-3-phosphoglycerol (n-C16:0) [cytosol] | several | - | NRG857_14005 | -
2-Acyl-sn-glycero-3-phosphoglycerol (n-C16:1) transporter via facilitated diffusion (periplasm) | 2-Acyl-sn-glycero-3-phosphoglycerol (n-C16:1) [periplasm] => 2-Acyl-sn-glycero-3-phosphoglycerol (n-C16:1) [cytosol] | several | - | NRG857_14005 | -
2-Acyl-sn-glycero-3-phosphoglycerol (n-C18:0) transporter via facilitated diffusion (periplasm) | 2-Acyl-sn-glycero-3-phosphoglycerol (n-C18:0) [periplasm] => 2-Acyl-sn-glycero-3-phosphoglycerol (n-C18:0) [cytosol] | several | - | NRG857_14005 | -
2-Acyl-sn-glycero-3-phosphoglycerol (n-C18:1) transporter via facilitated diffusion (periplasm) | 2-Acyl-sn-glycero-3-phosphoglycerol (n-C18:1) [periplasm] => 2-Acyl-sn-glycero-3-phosphoglycerol (n-C18:1) [cytosol] | several | - | NRG857_14005 | -
3-hydroxypropionate transport via proton symport (periplasm) | H+ [cytosol] + 3-Hydroxypropanoate [cytosol] => H+ [periplasm] + 3-Hydroxypropanoate [periplasm] | several | - | - | -
5-Dehydro-D-gluconate transport via proton symport, reversible (periplasm) | 5-Dehydro-D-gluconate [periplasm] + H+ [periplasm] <=> 5-Dehydro-D-gluconate [cytosol] + H+ [cytosol] | several | - | NRG857_21690 | -
5-Methylthio-D-ribose transport via proton symport (periplasm) | 5-Methylthio-D-ribose [cytosol] + H+ [cytosol] => 5-Methylthio-D-ribose [periplasm] + H+ [periplasm] | several | - | - | -
acetoacetate transport via proton symport  (periplasm) | Acetoacetate [periplasm] + H+ [periplasm] <=> Acetoacetate [cytosol] + H+ [cytosol] | several | - | NRG857_11280 | -
acetaldehyde reversible transport (periplasm) | Acetaldehyde [periplasm] <=> Acetaldehyde [cytosol] | several | - | none (spontaneous) | -
N-Acetyl-D-glucosamine transport via PEP:Pyr PTS  (periplasm) | N-Acetyl-D-glucosamine [periplasm] + Phosphoenolpyruvate [cytosol] => N-Acetyl-D-glucosamine 6-phosphate [cytosol] + Pyruvate [cytosol] | several | - | (NRG857_12120 and NRG857_05310 and NRG857_12110 and NRG857_12115) or (NRG857_03020 and NRG857_12110 and NRG857_12115) | -
pyruvate reversible transport via proton symport (periplasm) | H+ [periplasm] + Pyruvate [periplasm] <=> Pyruvate [cytosol] + H+ [cytosol] | several | - | - | -
N-acetyl-D-mannosamine transport via PTS  (periplasm) | Phosphoenolpyruvate [cytosol] + N-Acetyl-D-mannosamine [periplasm] => Pyruvate [cytosol] + N-Acetyl-D-mannosamine 6-phosphate [cytosol] | several | - | NRG857_09085 and NRG857_09090 and NRG857_09095 and NRG857_12110 and NRG857_12115 | -
N-acetylmuramate transport via PEP:Pyr PTS (periplasm) | Phosphoenolpyruvate [cytosol] + N-Acetylmuramate [periplasm] => N-acetylmuramate 6-phosphate [cytosol] + Pyruvate [cytosol] | several | - | NRG857_12120 and NRG857_12170 and NRG857_12110 and NRG857_12115 | -
N-acetylneuraminate proton symport (periplasm) | H+ [periplasm] + N-Acetylneuraminate [periplasm] => H+ [cytosol] + N-Acetylneuraminate [cytosol] | several | - | NRG857_15960 | -
O-Acetyl-L-serine export via facilitated transport | O-Acetyl-L-serine [cytosol] => O-Acetyl-L-serine [periplasm] | several | - | NRG857_12805 or NRG857_07595 | -
acetate reversible transport via proton symport (periplasm) | Acetate [periplasm] + H+ [periplasm] <=> H+ [cytosol] + Acetate [cytosol] | several | - | - | -
Na+/Acetate symport (periplasm) | Acetate [periplasm] + Sodium [periplasm] => Acetate [cytosol] + Sodium [cytosol] | several | - | NRG857_20370 | -
adenine transport via proton symport (reversible) (periplasm) | Adenine [periplasm] + H+ [periplasm] <=> Adenine [cytosol] + H+ [cytosol] | several | - | NRG857_18165 or NRG857_18265 | -
adenosine transport in via proton symport (periplasm) | Adenosine [periplasm] + H+ [periplasm] => Adenosine [cytosol] + H+ [cytosol] | several | - | NRG857_14565 or NRG857_12025 | -
adenosine transport in via proton symport, reversible (periplasm) | Adenosine [periplasm] + H+ [periplasm] <=> Adenosine [cytosol] + H+ [cytosol] | several | - | NRG857_12060 | -
Adenosylcobalamin transport via ABC system (periplasm) | H2O [cytosol] + ATP [cytosol] + Adenosylcobalamin [periplasm] => Adenosylcobalamin [cytosol] + ADP [cytosol] + Phosphate [cytosol] + H+ [cytosol] | several | - | NRG857_08575 and NRG857_08565 and NRG857_00820 | -
2-oxoglutarate reversible transport via symport (periplasm) | 2-Oxoglutarate [periplasm] + H+ [periplasm] <=> H+ [cytosol] + 2-Oxoglutarate [cytosol] | several | - | NRG857_12850 | -
D-alanyl-D-alanine (DalaDala) transport via ABC system (periplasm) | H2O [cytosol] + D-Alanyl-D-alanine [periplasm] + ATP [cytosol] => ADP [cytosol] + D-Alanyl-D-alanine [cytosol] + Phosphate [cytosol] + H+ [cytosol] | several | - | NRG857_17620 and NRG857_17610 and NRG857_17605 and NRG857_17600 and NRG857_17595 | -
L-alanine transport via ABC system (periplasm) | H2O [cytosol] + L-Alanine [periplasm] + ATP [cytosol] => Phosphate [cytosol] + ADP [cytosol] + L-Alanine [cytosol] + H+ [cytosol] | several | - | NRG857_17125 and NRG857_17130 and NRG857_17140 and NRG857_17155 and NRG857_17135 | -
L-alanine reversible transport via proton symport (periplasm) | L-Alanine [periplasm] + H+ [periplasm] <=> L-Alanine [cytosol] + H+ [cytosol] | several | - | - | -
L-alanine transport in via proton symport (periplasm) | L-Alanine [periplasm] + H+ [periplasm] => L-Alanine [cytosol] + H+ [cytosol] | several | - | NRG857_21425 | -
L-alanine transport in via sodium symport (periplasm) | Sodium [periplasm] + L-Alanine [periplasm] => Sodium [cytosol] + L-Alanine [cytosol] | several | - | NRG857_00040 | -
allantoin transport in via proton symport (periplasm) | Allantoin [periplasm] + H+ [periplasm] <=> Allantoin [cytosol] + H+ [cytosol] | several | - | NRG857_02415 | -
D-allose transport via ABC system (periplasm) | H2O [cytosol] + D-Allose [periplasm] + ATP [cytosol] => ADP [cytosol] + Phosphate [cytosol] + H+ [cytosol] + D-Allose [cytosol] | several | - | NRG857_20505 and NRG857_20510 and NRG857_20500 | -
aerobactin transport via ABC system (periplasm) | H2O [cytosol] + ATP [cytosol] + Aerobactin [periplasm] => Aerobactin [cytosol] + Phosphate [cytosol] + ADP [cytosol] + H+ [cytosol] | several | - | NRG857_00795 and NRG857_00785 and NRG857_00790 | -
arbutin transport via PEP:Pyr PTS (periplasm) | Phosphoenolpyruvate [cytosol] + Arbutin [periplasm] => Arbutin 6-phosphate [cytosol] + Pyruvate [cytosol] | several | - | (NRG857_18535 and NRG857_12110 and NRG857_12115) or (NRG857_13285 and NRG857_12110 and NRG857_12115) | -
L-ascorbate transport via PEP:Pyr PTS (periplasm) | L-Ascorbate [periplasm] + Phosphoenolpyruvate [cytosol] => Pyruvate [cytosol] + L-ascorbate-6-phosphate [cytosol] | several | - | NRG857_12110 and NRG857_12115 and NRG857_21320 and NRG857_21315 and NRG857_21310 | -
L-asparagine transport via ABC system (periplasm) | H2O [cytosol] + L-Asparagine [periplasm] + ATP [cytosol] => L-Asparagine [cytosol] + Phosphate [cytosol] + ADP [cytosol] + H+ [cytosol] | several | - | - | -
L-asparagine reversible transport via proton symport (periplasm) | L-Asparagine [periplasm] + H+ [periplasm] <=> L-Asparagine [cytosol] + H+ [cytosol] | several | - | NRG857_07170 | -
L-aspartate transport via ABC system (periplasm) | L-Aspartate [periplasm] + H2O [cytosol] + ATP [cytosol] => Phosphate [cytosol] + ADP [cytosol] + H+ [cytosol] + L-Aspartate [cytosol] | several | 3.6.3.21 | NRG857_02955 and NRG857_02950 and NRG857_02945 and NRG857_02940 | -
L-aspartate transport in via proton symport (periplasm) reversible | L-Aspartate [periplasm] + H+ [periplasm] <=> H+ [cytosol] + L-Aspartate [cytosol] | several | - | - | -
succinate:aspartate antiporter (periplasm) | L-Aspartate [periplasm] + Succinate [cytosol] <=> Succinate [periplasm] + L-Aspartate [cytosol] | several | - | NRG857_21050 or NRG857_20680 or NRG857_02825 | - Closed in the default model.
succinate transport via proton symport (2 H) (periplasm) | 2 H+ [periplasm] + Succinate [periplasm] => 2 H+ [cytosol] + Succinate [cytosol] | several | - | NRG857_17530 | -
Citrate transport via succinate antiport (periplasm) | Citrate [periplasm] + Succinate [cytosol] => Succinate [periplasm] + Citrate [cytosol] | several | - | NRG857_02780 | -
citrate transport out via proton antiport (periplasm) | Citrate [cytosol] + H+ [periplasm] => Citrate [periplasm] + H+ [cytosol] | several | - | - | -
Succintate transport via proton symport (3 H) (periplasm) | 3 H+ [periplasm] + Succinate [periplasm] => Succinate [cytosol] + 3 H+ [cytosol] | several | - | NRG857_20680 or NRG857_21050 | -
succinate transport out via proton antiport (periplasm) | Succinate [cytosol] + H+ [periplasm] => Succinate [periplasm] + H+ [cytosol] | several | - | - | -
succinate:fumarate antiporter (periplasm) | Succinate [cytosol] + Fumarate [periplasm] <=> Fumarate [cytosol] + Succinate [periplasm] | several | - | NRG857_20680 or NRG857_02825 or NRG857_21050 | - Closed in the default model.
succinate:malate antiporter (periplasm) | L-Malate [periplasm] + Succinate [cytosol] <=> Succinate [periplasm] + L-Malate [cytosol] | several | - | NRG857_21050 or NRG857_20680 or NRG857_02825 | - Closed in the default model.
L-malate transport out via proton antiport (periplasm) | L-Malate [cytosol] + H+ [periplasm] => L-Malate [periplasm] + H+ [cytosol] | several | - | - | -
Malate transport via proton symport (2 H) (periplasm) | L-Malate [periplasm] + 2 H+ [periplasm] => L-Malate [cytosol] + 2 H+ [cytosol] | several | - | NRG857_17530 | -
Malate transport via proton symport (3 H) (periplasm) | L-Malate [periplasm] + 3 H+ [periplasm] => L-Malate [cytosol] + 3 H+ [cytosol] | several | - | NRG857_20680 or NRG857_21050 | -
succinate:D-tartrate antiporter (periplasm) | D-tartrate [periplasm] + Succinate [cytosol] <=> Succinate [periplasm] + D-tartrate [cytosol] | several | - | NRG857_20680 | - Closed in the default model.
Tartrate/succinate antiporter (periplasm) | Succinate [cytosol] + L-tartrate [periplasm] <=> L-tartrate [cytosol] + Succinate [periplasm] | several | - | NRG857_15255 | -
Aspartate transport via proton symport (2 H) (periplasm) | L-Aspartate [periplasm] + 2 H+ [periplasm] => 2 H+ [cytosol] + L-Aspartate [cytosol] | several | - | NRG857_17530 | -
L-asparate transport via proton symport (3 H) (periplasm) | L-Aspartate [periplasm] + 3 H+ [periplasm] => 3 H+ [cytosol] + L-Aspartate [cytosol] | several | - | NRG857_21050 or NRG857_20680 | -
L-aspartate transport in via proton symport (periplasm) | L-Aspartate [periplasm] + H+ [periplasm] => H+ [cytosol] + L-Aspartate [cytosol] | several | - | NRG857_20420 | -
beta-alanine transport in via proton symport (periplasm) | H+ [periplasm] + beta-Alanine [periplasm] => H+ [cytosol] + beta-Alanine [cytosol] | several | - | NRG857_21425 | -
Biotin transport via proton symport (periplasm) | Biotin [periplasm] + H+ [periplasm] => Biotin [cytosol] + H+ [cytosol] | several | - | - | -
butanesulfonate transport via ABC system (periplasm) | H2O [cytosol] + ATP [cytosol] + butanesulfonate [periplasm] => butanesulfonate [cytosol] + ADP [cytosol] + H+ [cytosol] + Phosphate [cytosol] | several | - | (NRG857_04280 and NRG857_04265 and NRG857_04270) or (NRG857_01715 and NRG857_01720 and NRG857_01725) | -
Butyrate transport via proton symport, reversible (periplasm) | Butyrate (n-C4:0) [periplasm] + H+ [periplasm] <=> Butyrate (n-C4:0) [cytosol] + H+ [cytosol] | several | - | NRG857_11280 | -
Cobinamide transport via ABC system (uptake, periplasm) | H2O [cytosol] + Cobinamide [periplasm] + ATP [cytosol] => Cobinamide [cytosol] + ADP [cytosol] + H+ [cytosol] + Phosphate [cytosol] | several | 3.6.3.33 | NRG857_08575 and NRG857_08565 and NRG857_00820 | -
Cob(1)alamin transport via ABC system (periplasm) | H2O [cytosol] + Cob(I)alamin [periplasm] + ATP [cytosol] => Phosphate [cytosol] + ADP [cytosol] + H+ [cytosol] + Cob(I)alamin [cytosol] | several | 3.6.3.33 | NRG857_08575 and NRG857_08565 and NRG857_00820 | -
L-Cysteinylglycine (Cys-Gly) transport via ABC system (periplasm) | H2O [cytosol] + Cys-Gly [periplasm] + ATP [cytosol] => ADP [cytosol] + H+ [cytosol] + Cys-Gly [cytosol] + Phosphate [cytosol] | several | - | NRG857_17620 and NRG857_17610 and NRG857_17605 and NRG857_17600 and NRG857_17595 | -
choline transport via ABC system (periplasm) | H2O [cytosol] + Choline [periplasm] + ATP [cytosol] => Choline [cytosol] + Phosphate [cytosol] + ADP [cytosol] + H+ [cytosol] | several | - | NRG857_10800 and NRG857_10805 and NRG857_10810 and NRG857_10815 | -
choline transport via proton symport (periplasm) | Choline [periplasm] + H+ [periplasm] => H+ [cytosol] + Choline [cytosol] | several | - | NRG857_01540 | -
chitobiose transport via PEP:Pyr PTS (periplasm) | Phosphoenolpyruvate [cytosol] + N,N'-diacetylchitobiose [periplasm] => Pyruvate [cytosol] + diacetylchitobiose-6-phosphate [cytosol] | several | - | NRG857_12115 | -
CO2 transporter via diffusion (periplasm) | CO2 [periplasm] <=> CO2 [cytosol] | several | - | none (spontaneous) | -
coprogen transport via ABC system (periplasm) | coprogen [periplasm] + H2O [cytosol] + ATP [cytosol] => coprogen [cytosol] + Phosphate [cytosol] + ADP [cytosol] + H+ [cytosol] | several | - | NRG857_00795 and NRG857_00785 and NRG857_00790 | -
L-carnitine transport via ABC system (periplasm) | L-Carnitine [periplasm] + H2O [cytosol] + ATP [cytosol] => ADP [cytosol] + L-Carnitine [cytosol] + Phosphate [cytosol] + H+ [cytosol] | several | - | NRG857_13115 and NRG857_13120 and NRG857_13125 | -
L-carnitine outward transport (H+ antiport) | L-Carnitine [periplasm] + H+ [periplasm] <=> L-Carnitine [cytosol] + H+ [cytosol] | several | - | NRG857_20620 | -
Carnitine/butyrobetaine antiporter (periplasm) | L-Carnitine [periplasm] + gamma-butyrobetaine [cytosol] => gamma-butyrobetaine [periplasm] + L-Carnitine [cytosol] | several | - | NRG857_00210 | -
cytosine transport in via proton symport (periplasm) | Cytosine [periplasm] + H+ [periplasm] => Cytosine [cytosol] + H+ [cytosol] | several | - | NRG857_01645 | -
crotonobetaine transport via ABC system (periplasm) | crotonobetaine [periplasm] + H2O [cytosol] + ATP [cytosol] => ADP [cytosol] + crotonobetaine [cytosol] + Phosphate [cytosol] + H+ [cytosol] | several | - | NRG857_13115 and NRG857_13120 and NRG857_13125 | -
cronobetaine outward transport (H+ antiport) | crotonobetaine [periplasm] + H+ [periplasm] <=> crotonobetaine [cytosol] + H+ [cytosol] | several | - | NRG857_20620 | -
D-cysteine uptake via ABC system (periplasm) | D-Cysteine [periplasm] + H2O [cytosol] + ATP [cytosol] => ADP [cytosol] + D-Cysteine [cytosol] + Phosphate [cytosol] + H+ [cytosol] | several | - | - | -
cytidine transport in via proton symport (periplasm) | Cytidine [periplasm] + H+ [periplasm] => Cytidine [cytosol] + H+ [cytosol] | several | - | NRG857_12025 or NRG857_14565 | -
cytidine transport in via proton symport, reversible (periplasm) | Cytidine [periplasm] + H+ [periplasm] <=> Cytidine [cytosol] + H+ [cytosol] | several | - | NRG857_12060 | -
D-lactate transport via proton symport (periplasm) | D-Lactate [periplasm] + H+ [periplasm] <=> D-Lactate [cytosol] + H+ [cytosol] | several | - | NRG857_14725 | -
deoxyadenosine transport in via proton symport (periplasm) | Deoxyadenosine [periplasm] + H+ [periplasm] => Deoxyadenosine [cytosol] + H+ [cytosol] | several | - | NRG857_14565 or NRG857_12025 | -
D-alanine transport in via proton symport (periplasm) | D-Alanine [periplasm] + H+ [periplasm] => H+ [cytosol] + D-Alanine [cytosol] | several | - | NRG857_21425 | -
M-diaminopimelic acid ABC transport (periplasm) | H2O [cytosol] + meso-2,6-Diaminoheptanedioate [periplasm] + ATP [cytosol] => meso-2,6-Diaminoheptanedioate [cytosol] + Phosphate [cytosol] + ADP [cytosol] + H+ [cytosol] | several | - | - | -
deoxycytidine transport in via proton symport (periplasm) | Deoxycytidine [periplasm] + H+ [periplasm] => H+ [cytosol] + Deoxycytidine [cytosol] | several | - | NRG857_12025 or NRG857_14565 | -
2-dehydro-3-deoxy-D-gluconate transport via proton symport, reversible (periplasm) | 2-Dehydro-3-deoxy-D-gluconate [periplasm] + H+ [periplasm] <=> 2-Dehydro-3-deoxy-D-gluconate [cytosol] + H+ [cytosol] | several | - | NRG857_19520 | -
deoxyguanosine transport in via proton symport (periplasm) | Deoxyguanosine [periplasm] + H+ [periplasm] => Deoxyguanosine [cytosol] + H+ [cytosol] | several | - | NRG857_14565 | -
Dihydroxyacetone transport via facilitated diffusion (periplasm) | Dihydroxyacetone [periplasm] <=> Dihydroxyacetone [cytosol] | several | - | - | -
deoxyinosine transport in via proton symport (periplasm) | H+ [periplasm] + Deoxyinosine [periplasm] => H+ [cytosol] + Deoxyinosine [cytosol] | several | - | NRG857_14565 | -
Dimethyl sulfoxide transport via diffusion (periplasm) | Dimethyl sulfoxide [periplasm] <=> Dimethyl sulfoxide [cytosol] | several | - | none (spontaneous) | -
D-serine transport in via proton symport (periplasm) | D-Serine [periplasm] + H+ [periplasm] => D-Serine [cytosol] + H+ [cytosol] | several | - | NRG857_21425 | -
deoxyuridine transport in via proton symport (periplasm) | H+ [periplasm] + Deoxyuridine [periplasm] => Deoxyuridine [cytosol] + H+ [cytosol] | several | - | NRG857_14565 or NRG857_12025 | -
ethanolamine transport in via proton symport | Ethanolamine [periplasm] + H+ [periplasm] => H+ [cytosol] + Ethanolamine [cytosol] | several | - | - | -
ethanesulfonate transport via ABC system (periplasm) | H2O [cytosol] + ethanesulfonate [periplasm] + ATP [cytosol] => ADP [cytosol] + ethanesulfonate [cytosol] + H+ [cytosol] + Phosphate [cytosol] | several | - | NRG857_04280 and NRG857_04265 and NRG857_04270 | -
ethanol reversible transport via diffusion (periplasm) | Ethanol [periplasm] <=> Ethanol [cytosol] | several | - | none (spontaneous) | -
Fructose-6-phosphate transport via phosphate antiport (periplasm) | D-Fructose 6-phosphate [periplasm] + 2 Phosphate [cytosol] => 2 Phosphate [periplasm] + D-Fructose 6-phosphate [cytosol] | several | - | NRG857_18275 | -
formaldehyde transport via diffusion (periplasm) | Formaldehyde [periplasm] <=> Formaldehyde [cytosol] | several | - | none (spontaneous) | -
enterochelin transport (secretion) | Enterochelin [cytosol] + H+ [periplasm] => Enterochelin [periplasm] + H+ [cytosol] | several | - | NRG857_02680 | -
Fructose transport via PEP:Pyr PTS (f6p generating) (periplasm) | Phosphoenolpyruvate [cytosol] + D-Fructose [periplasm] => Pyruvate [cytosol] + D-Fructose 6-phosphate [cytosol] | several | - | NRG857_09085 and NRG857_09090 and NRG857_09095 and NRG857_12110 and NRG857_12115 | -
D-fructose transport via PEP:Pyr PTS (periplasm) | D-Fructose [periplasm] + Phosphoenolpyruvate [cytosol] => Pyruvate [cytosol] + D-Fructose 1-phosphate [cytosol] | several | - | NRG857_11000 and NRG857_11010 and NRG857_12110 and NRG857_12115 | -
L-fucose transport via proton symport (periplasm) | L-Fucose [periplasm] + H+ [periplasm] <=> L-Fucose [cytosol] + H+ [cytosol] | several | - | NRG857_13720 | -
Fumarate transport via proton symport (2 H) (periplasm) | Fumarate [periplasm] + 2 H+ [periplasm] => Fumarate [cytosol] + 2 H+ [cytosol] | several | - | NRG857_17530 | -
Fumarate transport via proton symport (3 H) (periplasm) | Fumarate [periplasm] + 3 H+ [periplasm] => Fumarate [cytosol] + 3 H+ [cytosol] | several | - | NRG857_21050 or NRG857_20680 or NRG857_02825 | -
sn-glycerol-3-phosphocholine transport via ABC system (periplasm) | H2O [cytosol] + ATP [cytosol] + sn-Glycero-3-phosphocholine [periplasm] => ADP [cytosol] + Phosphate [cytosol] + H+ [cytosol] + sn-Glycero-3-phosphocholine [cytosol] | several | - | NRG857_17115 and NRG857_17120 and NRG857_17105 and NRG857_17110 | -
sn-glycerol-3-phosphoethanolamine transport via ABC system (periplasm) | H2O [cytosol] + sn-Glycero-3-phosphoethanolamine [periplasm] + ATP [cytosol] => ADP [cytosol] + sn-Glycero-3-phosphoethanolamine [cytosol] + H+ [cytosol] + Phosphate [cytosol] | several | - | NRG857_17115 and NRG857_17120 and NRG857_17105 and NRG857_17110 | -
sn-glycerol-3-phosphoglycerol transport via ABC system (periplasm) | H2O [cytosol] + Glycerophosphoglycerol [periplasm] + ATP [cytosol] => Phosphate [cytosol] + ADP [cytosol] + H+ [cytosol] + Glycerophosphoglycerol [cytosol] | several | - | NRG857_17115 and NRG857_17120 and NRG857_17105 and NRG857_17110 | -
sn-glycerol-3-phosphoethanolamine transport via ABC system (periplasm) | sn-Glycero-3-phospho-1-inositol [periplasm] + H2O [cytosol] + ATP [cytosol] => Phosphate [cytosol] + ADP [cytosol] + sn-Glycero-3-phospho-1-inositol [cytosol] + H+ [cytosol] | several | - | NRG857_17115 and NRG857_17120 and NRG857_17105 and NRG857_17110 | -
sn-glycerol-3-phosphoserine transport via ABC system (periplasm) | ATP [cytosol] + H2O [cytosol] + Glycerophosphoserine [periplasm] => ADP [cytosol] + Phosphate [cytosol] + H+ [cytosol] + Glycerophosphoserine [cytosol] | several | - | NRG857_17115 and NRG857_17120 and NRG857_17105 and NRG857_17110 | -
Glucose-6-phosphate transport via phosphate antiport (periplasm) | D-Glucose 6-phosphate [periplasm] + 2 Phosphate [cytosol] => 2 Phosphate [periplasm] + D-Glucose 6-phosphate [cytosol] | several | - | NRG857_18275 | -
D-galactonate transport via proton symport (periplasm) | D-Galactonate [periplasm] + H+ [periplasm] => D-Galactonate [cytosol] + H+ [cytosol] | several | - | NRG857_18385 | -
D-galactarte transport via proton symport, reversible (periplasm) | D-Galactarate [periplasm] + H+ [periplasm] <=> D-Galactarate [cytosol] + H+ [cytosol] | several | - | NRG857_13655 or NRG857_15530 | -
Galactitol transport via PEP:Pyr PTS (periplasm) | Galactitol [periplasm] + Phosphoenolpyruvate [cytosol] => Galactitol 1-phosphate [cytosol] + Pyruvate [cytosol] | several | - | NRG857_10630 and NRG857_10625 and NRG857_10620 and NRG857_12110 and NRG857_12115 | -
D-galacturonate transport via proton symport, reversible (periplasm) | H+ [periplasm] + D-Galacturonate [periplasm] <=> H+ [cytosol] + D-Galacturonate [cytosol] | several | - | NRG857_15395 | -
D-galactose transport via ABC system (periplasm) | H2O [cytosol] + D-Galactose [periplasm] + ATP [cytosol] => D-Galactose [cytosol] + ADP [cytosol] + Phosphate [cytosol] + H+ [cytosol] | several | 3.6.3.17 | (NRG857_10915 and NRG857_10920 and NRG857_10910) or (NRG857_21520 and NRG857_21505 and NRG857_21510 and NRG857_21515) | -
D-galactose transport in via proton symport (periplasm) | D-Galactose [periplasm] + H+ [periplasm] => D-Galactose [cytosol] + H+ [cytosol] | several | - | NRG857_14455 | -
D-Glucosamine 6-phosphate transport via phosphate antiport (periplasm) | D-Glucosamine 6-phosphate [periplasm] + 2 Phosphate [cytosol] => 2 Phosphate [periplasm] + D-Glucosamine 6-phosphate [cytosol] | several | - | NRG857_18275 | -
D-glucosamine transport via PEP:Pyr PTS (periplasm) | Phosphoenolpyruvate [cytosol] + D-Glucosamine [periplasm] => Pyruvate [cytosol] + D-Glucosamine 6-phosphate [cytosol] | several | - | NRG857_09085 and NRG857_09090 and NRG857_09095 and NRG857_12110 and NRG857_12115 | -
D-gluconate transport via proton symport, reversible (periplasm) | D-Gluconate [periplasm] + H+ [periplasm] <=> D-Gluconate [cytosol] + H+ [cytosol] | several | - | NRG857_17045 or NRG857_16905 or NRG857_21690 | -
D-glucarate transport via proton symport, reversible (periplasm) | D-Glucarate [periplasm] + H+ [periplasm] <=> D-Glucarate [cytosol] + H+ [cytosol] | several | - | NRG857_15530 or NRG857_13655 | -
D-glucuronate transport via proton symport, reversible (periplasm) | D-Glucuronate [periplasm] + H+ [periplasm] <=> H+ [cytosol] + D-Glucuronate [cytosol] | several | - | NRG857_19520 or NRG857_15395 | -
D-glucose transport via ABC system (periplasm) | D-Glucose [periplasm] + H2O [cytosol] + ATP [cytosol] => D-Glucose [cytosol] + ADP [cytosol] + Phosphate [cytosol] + H+ [cytosol] | several | 3.6.3.17 | NRG857_10915 and NRG857_10920 and NRG857_10910 | -
D-glucose transport via PEP:Pyr PTS (periplasm) | D-Glucose [periplasm] + Phosphoenolpyruvate [cytosol] => Pyruvate [cytosol] + D-Glucose 6-phosphate [cytosol] | several | - | (NRG857_12120 and NRG857_08120 and NRG857_12110 and NRG857_12115) or (NRG857_12120 and NRG857_05310 and NRG857_12110 and NRG857_12115) or (NRG857_09085 and NRG857_09090 and NRG857_09095 and NRG857_12110 and NRG857_12115) | -
D-glucose transport in via proton symport (periplasm) | D-Glucose [periplasm] + H+ [periplasm] => D-Glucose [cytosol] + H+ [cytosol] | several | - | NRG857_14455 | -
L-glutamine transport via ABC system (periplasm) | ATP [cytosol] + L-Glutamine [periplasm] + H2O [cytosol] => L-Glutamine [cytosol] + ADP [cytosol] + Phosphate [cytosol] + H+ [cytosol] | several | 3.6.3.21 | NRG857_03635 and NRG857_03630 and NRG857_03625 | -
L-glutamate transport via ABC system (periplasm) | H2O [cytosol] + ATP [cytosol] + L-Glutamate [periplasm] => Phosphate [cytosol] + ADP [cytosol] + L-Glutamate [cytosol] + H+ [cytosol] | several | 3.6.3.21 | NRG857_02955 and NRG857_02950 and NRG857_02945 and NRG857_02940 | -
4-aminobutyrate/glutamate antiport (periplasm) | 4-Aminobutanoate [cytosol] + L-Glutamate [periplasm] <=> 4-Aminobutanoate [periplasm] + L-Glutamate [cytosol] | several | - | NRG857_07370 | -
4-aminobutyrate transport in via proton symport (periplasm) | 4-Aminobutanoate [periplasm] + H+ [periplasm] => H+ [cytosol] + 4-Aminobutanoate [cytosol] | several | - | NRG857_13035 | -
L-glutamate transport via proton symport, reversible (periplasm) | H+ [periplasm] + L-Glutamate [periplasm] <=> L-Glutamate [cytosol] + H+ [cytosol] | several | - | NRG857_20420 | -
Na+/glutamate symport (periplasm) | Sodium [periplasm] + L-Glutamate [periplasm] => Sodium [cytosol] + L-Glutamate [cytosol] | several | - | NRG857_18160 | -
Glyceraldehyde facilitated diffusion (periplasm) | D-Glyceraldehyde [periplasm] <=> D-Glyceraldehyde [cytosol] | several | - | NRG857_19605 | -
Glycine betaine transport via ABC system (periplasm) | H2O [cytosol] + ATP [cytosol] + Glycine betaine [periplasm] => ADP [cytosol] + Phosphate [cytosol] + Glycine betaine [cytosol] + H+ [cytosol] | several | - | NRG857_10800 and NRG857_10805 and NRG857_10810 and NRG857_10815 | -
Glycine betaine transport via proton symport (periplasm) | H+ [periplasm] + Glycine betaine [periplasm] => Glycine betaine [cytosol] + H+ [cytosol] | several | - | NRG857_20620 | -
sn-Glycerol 2-phosphate transport via ABC system (periplasm) | H2O [cytosol] + Glycerol 2-phosphate [periplasm] + ATP [cytosol] => Phosphate [cytosol] + ADP [cytosol] + H+ [cytosol] + Glycerol 2-phosphate [cytosol] | several | - | NRG857_17115 and NRG857_17120 and NRG857_17105 and NRG857_17110 | -
sn-Glycerol 3-phosphate transport via ABC system (periplasm) | H2O [cytosol] + Glycerol 3-phosphate [periplasm] + ATP [cytosol] => Phosphate [cytosol] + ADP [cytosol] + H+ [cytosol] + Glycerol 3-phosphate [cytosol] | several | 3.6.3.20 | NRG857_17115 and NRG857_17120 and NRG857_17105 and NRG857_17110 | -
Glycerol-3-phosphate : phosphate antiporter (periplasm) | Glycerol 3-phosphate [periplasm] + Phosphate [cytosol] => Phosphate [periplasm] + Glycerol 3-phosphate [cytosol] | several | - | NRG857_11355 | -
D-glycerate transport via proton symport, reversible (periplasm) | (R)-Glycerate [periplasm] + H+ [periplasm] <=> H+ [cytosol] + (R)-Glycerate [cytosol] | several | - | NRG857_13655 or NRG857_15530 | -
glycolate transport via proton symport, reversible (periplasm) | Glycolate [periplasm] + H+ [periplasm] <=> Glycolate [cytosol] + H+ [cytosol] | several | - | NRG857_14725 | -
glycolate transport via sodium symport (periplasm) | Sodium [periplasm] + Glycolate [periplasm] => Sodium [cytosol] + Glycolate [cytosol] | several | - | NRG857_20370 | -
glycerol transport via channel (periplasm) | Glycerol [cytosol] <=> Glycerol [periplasm] | several | - | NRG857_19605 (can also be spontaneous) | -
glycine transport in via proton symport (periplasm) | Glycine [periplasm] + H+ [periplasm] => H+ [cytosol] + Glycine [cytosol] | several | - | NRG857_21425 | -
glycine reversible transport via proton symport (periplasm) | Glycine [periplasm] + H+ [periplasm] <=> Glycine [cytosol] + H+ [cytosol] | several | - | - | -
glycine transport in via sodium symport (periplasm) | Sodium [periplasm] + Glycine [periplasm] => Glycine [cytosol] + Sodium [cytosol] | several | - | NRG857_00040 | -
guanosine transport in via proton symport (periplasm) | Guanosine [periplasm] + H+ [periplasm] => Guanosine [cytosol] + H+ [cytosol] | several | - | NRG857_14565 | -
guanine transport in via proton symport (periplasm) | Guanine [periplasm] + H+ [periplasm] => H+ [cytosol] + Guanine [cytosol] | several | - | NRG857_18165 | -
Guanine transport via diffusion (periplasm) | Guanine [periplasm] <=> Guanine [cytosol] | several | - | - | -
H2O transport via diffusion (periplasm) | H2O [periplasm] <=> H2O [cytosol] | several | - | NRG857_03955 (can also be spontaneous) | -
h2s transport (periplasm) | Hydrogen sulfide [cytosol] => Hydrogen sulfide [periplasm] | several | - | none (spontaneous) | -

Subsystem: Transport, Inner Membrane